Lipopolysaccharide biosynthesis in Megasphaera sp. UPII 135-E
Subsystem of Megasphaera_sp__UPII_135-E_SEED_model (LuisSoares/MMinte), a genome-scale metabolic model of Megasphaera sp. UPII 135-E. It holds 11 reactions and 19 genes.
The model file names no subsystems; reactions are grouped by the subsystem or pathway that their identifiers have in BiGG, VMH, KEGG or MetaCyc, so a group may be only a fragment of its pathway.

- H2O + Phosphoenolpyruvate + D-Arabinose5-phosphate -> Phosphate + 3-Deoxy-D-manno-octulosonate8-phosphate in the cytosol_0. phosphoenolpyruvate D arabinose 5 phosphate C 1 carboxyvinyltransferase phosphate hydrolysing 2 carboxy 2 oxoethyl forming (EC 2.5.1.55, 4.1.2.16), encoded by fig|1000569.4.peg.1125.
- H2O + 3-Deoxy-D-manno-octulosonate8-phosphate -> Phosphate + KDO in the cytosol_0. 3-Deoxy-D-manno-octulosonate-8-phosphate 8-phosphohydrolase (EC 3.1.3.45), encoded by fig|1000569.4.peg.1123.
- CTP + KDO -> PPi + H+ + CMP-KDO in the cytosol_0. CTP:3-deoxy-D-manno-octulosonate cytidylyltransferase (EC 2.7.7.38), encoded by fig|1000569.4.peg.1126 or (fig|1000569.4.peg.492 or RefSeq.1000569.4.NZ_AFUG01000011.CDS.29219.30046.rev).
- H2O + D-Glycero-D-manno-heptose1-7-bisphosphate -> Phosphate + D-Glycero-D-manno-heptose1-phosphate in the cytosol_0. D glycero beta D manno heptose 1 7 bisphosphate 7 phosphohydrolase (EC 3.1.3.82), encoded by fig|1000569.4.peg.339.
- kdo2-lipid iva + Dodecanoyl-ACP -> Lauroyl-KDO2-lipid IV(A) + ACP in the cytosol_0. Endotoxin Synthesis (lauroyl transferase) (EC 2.3.1.-, 2.3.1.241), encoded by fig|1000569.4.peg.812 or fig|1000569.4.peg.1122.
- Lauroyl-KDO2-lipid IV(A) + Myristoyl-ACP -> kdo2-lipid a + ACP in the cytosol_0. Endotoxin Synthesis (myristoyl transferase) (EC 2.3.1.-), encoded by RefSeq.1000569.4.NZ_AFUG01000036.CDS.31635.32531.rev or RefSeq.1000569.4.NZ_AFUG01000029.CDS.23463.24374.rev.
- UDP-N-acetylglucosamine + H+ + HMA -> UDP-3-O-(beta-hydroxymyristoyl)-N-acetylglucosamine + ACP in the cytosol_0. 3 Hydroxytetradecanoly acyl carrier protein UDP N acetyl glucosamine 3 O 3 hydroxytetradecanoyltransferase (EC 2.3.1.129), encoded by fig|1000569.4.peg.1132.
- H2O + UDP-3-O-(beta-hydroxymyristoyl)-N-acetylglucosamine <-> Acetate + UDP-3-O-(beta-hydroxymyristoyl)-D-glucosamine in the cytosol_0. UDP 3 O 3R 3 hydroxymyristoyl N acetylglucosamine amidohydrolase (EC 3.5.1.108), encoded by RefSeq.1000569.4.NZ_AFUG01000036.CDS.43341.44174.rev or fig|1000569.4.peg.1134.
- UDP-3-O-(beta-hydroxymyristoyl)-D-glucosamine + HMA -> UDP-2,3-bis(3-hydroxytetradecanoyl)glucosamine + ACP in the cytosol_0. 3R 3 hydroxymyristoyl acyl carrier protein UDP 3 O 3R 3 hydroxymyristoyl alpha D glucosamine N acetyltransferase (EC 2.3.1.191), encoded by fig|1000569.4.peg.813 or RefSeq.1000569.4.NZ_AFUG01000029.CDS.24400.25407.rev.
- UDP-2,3-bis(3-hydroxytetradecanoyl)glucosamine + Lipid X <-> UDP + Lipid A disaccharide in the cytosol_0. UDP 2 3 bis3 hydroxytetradecanoylglucosamine 2 3 bis 3 hydroxytetradecanoyl alpha D glucosaminyl 1 phosphate 2 3 bis3 hydroxytetradecanoyl glucosaminyltransferase (EC 2.4.1.182), encoded by fig|1000569.4.peg.1130 or RefSeq.1000569.4.NZ_AFUG01000036.CDS.39840.40973.rev.
- ATP + Lipid A disaccharide <-> ADP + H+ + Lipid IV(A) in the cytosol_0. ATP 2 3 2 3 tetrakis3 hydroxytetradecanoyl D glucosaminyl beta D 1 6 glucosaminyl alpha phosphate 4 O phosphotransferase (EC 2.7.1.130), encoded by RefSeq.1000569.4.NZ_AFUG01000036.CDS.35656.36783.rev or fig|1000569.4.peg.1127.